Pyrimidine metabolism - Erysipelothrix rhusiopathiae SY1027
KEGG pathway ers00240
Organism: Erysipelothrix rhusiopathiae SY1027 (Prokaryotes > Bacteria > other Bacillota > Erysipelothrix)
Derived from the reference map by orthology, which does not show that the pathway is active here.
Only part of this genome's gene assignments is listed here.
Class: Metabolism > Nucleotide metabolism

[Pyrimidine ribonucleotide biosynthesis, UMP => UDP/UTP,CDP/CTP (module M00052, partly present)]
(1) UMP <=> UDP. ATP + UMP <=> ADP + UDP (R00158, EC 2.7.4.22). Catalysed by uridylate kinase: K210_00955.
(2) UDP <=> UTP. Reaction R00156.
(3) UTP => CTP. ATP + UTP + Ammonia <=> ADP + Orthophosphate + CTP (R00571, EC 6.3.4.2). Catalysed by CTP synthase: pyrG (K210_06690). Alternatively: ATP + UTP + L-Glutamine + H2O <=> ADP + Orthophosphate + CTP + L-Glutamate (R00573, EC 6.3.4.2). Catalysed by CTP synthase: pyrG.
(4) CTP <=> CDP. Reaction R00570.

[Further reactions]
- Orotate + 5-Phospho-alpha-D-ribose 1-diphosphate <=> Orotidine 5'-phosphate. Orotidine 5'-phosphate + Diphosphate <=> Orotate + 5-Phospho-alpha-D-ribose 1-diphosphate (R01870, EC 2.4.2.10). Catalysed by orotate phosphoribosyltransferase: pyrE (K210_07255).
- UDP => dUDP. dUDP + Thioredoxin disulfide + H2O <=> Thioredoxin + UDP (R02018, EC 1.17.4.1). Catalysed by ribonucleoside-diphosphate reductase beta chain: nrdF (K210_08995).
- dUMP => dTMP. dUMP + 5,10-Methylenetetrahydrofolate <=> Dihydrofolate + dTMP (R02101, EC 2.1.1.45). Catalysed by thymidylate synthase: thyA (K210_02915).
- Uracil => UMP. UMP + Diphosphate <=> Uracil + 5-Phospho-alpha-D-ribose 1-diphosphate (R00966, EC 2.4.2.9). Catalysed by uracil phosphoribosyltransferase: upp (K210_06550).
- Uridine <=> Uracil. Uridine + Orthophosphate <=> Uracil + alpha-D-Ribose 1-phosphate (R01876, EC 2.4.2.2). Catalysed by pyrimidine-nucleoside phosphorylase: K210_02905.
- Deoxyuridine <=> Uracil. Deoxyuridine + Orthophosphate <=> Uracil + 2-Deoxy-D-ribose 1-phosphate (R02484, EC 2.4.2.2). Catalysed by pyrimidine-nucleoside phosphorylase: K210_02905.
- Thymidine <=> Thymine + 2-Deoxy-D-ribose 1-phosphate. Thymidine + Orthophosphate <=> Thymine + 2-Deoxy-D-ribose 1-phosphate (R01570, EC 2.4.2.2). Catalysed by pyrimidine-nucleoside phosphorylase: K210_02905.
- Cytosine <=> Cytidine. Cytidine + Orthophosphate <=> Cytosine + alpha-D-Ribose 1-phosphate (R02296, EC 2.4.2.2). Catalysed by pyrimidine-nucleoside phosphorylase: K210_02905.
- CDP => dCDP. dCDP + Thioredoxin disulfide + H2O <=> Thioredoxin + CDP (R02024, EC 1.17.4.1). Catalysed by ribonucleoside-diphosphate reductase beta chain: nrdF.
